Cardiolipin Biosynthesis CL(18:1(11Z)/18:2(9Z,12Z)/18:1(9Z)/22:5(4Z,7Z,10Z,13Z,16Z)) (SMP0078882, PW079898)

Organism: Bos taurus
Category: Metabolic

Description
Cardiolipin (CL) is an important component of the inner mitochondrial membrane where it constitutes about 20% of the total lipid composition. It is essential for the optimal function of numerous enzymes that are involved in mitochondrial energy metabolism. (Wikipedia) Cardiolipin biosynthesis occurs mainly in the mitochondria, but there also exists an alternative synthesis route for CDP-diacylglycerol that takes place in the endoplasmic reticulum. This second route may supplement this pathway. All membrane-localized enzymes are coloured dark green in the image. First, dihydroxyacetone phosphate (or glycerone phosphate) from glycolysis is used by the cytosolic enzyme glycerol-3-phosphate dehydrogenase [NAD(+)] to synthesize sn-glycerol 3-phosphate. Second, the mitochondrial outer membrane enzyme glycerol-3-phosphate acyltransferase esterifies an acyl-group to the sn-1 position of sn-glycerol 3-phosphate to form 1-acyl-sn-glycerol 3-phosphate (lysophosphatidic acid or LPA). Third, the enzyme 1-acyl-sn-glycerol-3-phosphate acyltransferase converts LPA into phosphatidic acid (PA or 1,2-diacyl-sn-glycerol 3-phosphate) by esterifying an acyl-group to the sn-2 position of the glycerol backbone. PA is then transferred to the inner mitochondrial membrane to continue cardiolipin synthesis. Fourth, magnesium-dependent phosphatidate cytidylyltransferase catalyzes the conversion of PA into CDP-diacylglycerol. Fifth, CDP-diacylglycerol--glycerol-3-phosphate 3-phosphatidyltransferase synthesizes phosphatidylglycerophosphate (PGP). Sixth, phosphatidylglycerophosphatase and protein-tyrosine phosphatase dephosphorylates PGP to form phosphatidylglycerol (PG). Last, cardiolipin synthase catalyzes the synthesis of cardiolipin by transferring a phosphatidyl group from a second CDP-diacylglycerol to PG. It requires a divalent metal cation cofactor.

Proteins
Glycerol-3-phosphate dehydrogenase [NAD(+)], cytoplasmic (GPD1, Q5EA88); Phosphatidate cytidylyltransferase 2 (CDS2, A0JNC1); Dihydroxyacetone phosphate acyltransferase (GNPAT, A4IF87); CDP-diacylglycerol--glycerol-3-phosphate 3-phosphatidyltransferase, mitochondrial (PGS1, Q2KJ28); CRLS1 protein (CRLS1, A5PJS7); Protein tyrosine phosphatase, mitochondrial 1 (PTPMT1, Q2NKZ7); 1-acyl-sn-glycerol-3-phosphate acyltransferase delta (AGPAT4, Q5E9R2)

Metabolites
CDP-DG(18:1(11Z)/18:2(9Z,12Z)); CDP-DG(18:1(9Z)/22:5(4Z,7Z,10Z,13Z,16Z)); CL(18:1(11Z)/18:2(9Z,12Z)/18:1(9Z)/22:5(4Z,7Z,10Z,13Z,16Z)); Coenzyme A; Cytidine monophosphate; Cytidine triphosphate; Dihydroxyacetone phosphate; Glycerol 3-phosphate; Hydrogen Ion; LPA(18:1(11Z)/0:0); Linoleoyl-CoA; NAD; NADH; PA(18:1(11Z)/18:2(9Z,12Z)); PG(18:1(11Z)/18:2(9Z,12Z)); PGP(18:1(11Z)/18:2(9Z,12Z)); Phosphate; Pyrophosphate; Water; cis-Vaccenoyl-CoA

Steps
1. NADH + Dihydroxyacetone phosphate + Hydrogen Ion => NAD + Glycerol 3-phosphate; catalyst: Glycerol-3-phosphate dehydrogenase [NAD(+)], cytoplasmic (GPD1)
2. Glycerol 3-phosphate + cis-Vaccenoyl-CoA => Coenzyme A + LPA(18:1(11Z)/0:0); catalyst: Dihydroxyacetone phosphate acyltransferase (GNPAT)
3. Linoleoyl-CoA + LPA(18:1(11Z)/0:0) => Coenzyme A + PA(18:1(11Z)/18:2(9Z,12Z)); catalyst: 1-acyl-sn-glycerol-3-phosphate acyltransferase delta (AGPAT4)
4. Transport: PA(18:1(11Z)/18:2(9Z,12Z)) [Mitochondrial Outer Membrane] => PA(18:1(11Z)/18:2(9Z,12Z)) [Mitochondrial Inner Membrane]
5. PA(18:1(11Z)/18:2(9Z,12Z)) + Cytidine triphosphate => CDP-DG(18:1(11Z)/18:2(9Z,12Z)) + Pyrophosphate; catalyst: Phosphatidate cytidylyltransferase 2 (CDS2); EC 2.7.7.41
6. CDP-DG(18:1(11Z)/18:2(9Z,12Z)) + Glycerol 3-phosphate => Cytidine monophosphate + PGP(18:1(11Z)/18:2(9Z,12Z)); catalyst: CDP-diacylglycerol--glycerol-3-phosphate 3-phosphatidyltransferase, mitochondrial (PGS1); EC 2.7.8.5
7. PGP(18:1(11Z)/18:2(9Z,12Z)) + Water => PG(18:1(11Z)/18:2(9Z,12Z)) + Phosphate; catalyst: Protein tyrosine phosphatase, mitochondrial 1 (PTPMT1)
8. CDP-DG(18:1(9Z)/22:5(4Z,7Z,10Z,13Z,16Z)) + PG(18:1(11Z)/18:2(9Z,12Z)) => Cytidine monophosphate + CL(18:1(11Z)/18:2(9Z,12Z)/18:1(9Z)/22:5(4Z,7Z,10Z,13Z,16Z)); catalyst: CRLS1 protein (CRLS1)

Linked pathways
Glycolysis via Dihydroxyacetone phosphate